One subsystem of AGORA2 Escherichia coli 2865200, a genome-scale metabolic model of Escherichia coli 2865200, version 2.01: 8 reactions and 18 genes.

- 4-Aminobutanal + H2O + NAD+ -> 4-Aminobutanoate + 2 H+ + NADH in the cytosol. Aminobutyraldehyde Dehydrogenase (EC 1.2.1.-, 1.2.1.19, 1.2.1.3), encoded by (WP_001075711.1 or WP_000115957.1 or WP_000153502.1 or WP_000183978.1) or EC2865200_RS16960 or (EC2865200_RS07470 or WP_001289165.1 or WP_000799956.1) or EC2865200_RS17080. Rhea 19108; KEGG R02549; MetaNetX MNXR95191.
- 4-Aminobutanal + H2O + NADP+ <-> 4-Aminobutanoate + 2 H+ + NADPH in the cytosol. 4-Aminobutyraldehyde:nad[c]+ oxidoreductase (EC 1.2.1.3), encoded by WP_001075711.1 or WP_000183978.1 or WP_000153502.1 or WP_000115957.1. MetaNetX MNXR14923.
- L-aspartate + H+ -> beta-alanine + CO2 in the cytosol. Aspartate 1-Decarboxylase (EC 4.1.1.11, 4.1.1.15), encoded by 1116026.3.134.peg. Rhea 19500; KEGG R00489; MetaNetX MNXR96077.
- Anserine + H2O <-> 3-Methylhistidine + beta-alanine in the cytosol. beta-Alanyl-N(pai)-methyl-L-histidine hydrolase, encoded by WP_000444561.1.
- beta-Alanopine + H2O + NAD+ <-> beta-alanine + H+ + NADH + Pyruvate in the cytosol. N-(D-1-carboxyethyl)-beta-alanine:NAD+ oxidoreductase(beta-alanine-forming), encoded by EC2865200_RS24340 or WP_000624375.1.
- H2O + N-Acetyl-beta-alanine <-> Acetate + beta-alanine in the cytosol. N-Acetyl-beta-alanine amidohydrolase, encoded by EC2865200_RS21145 or WP_001326138.1 or WP_000271153.1.
- beta-Alanyl-CoA <-> H+ + Ammonium + acryloyl-CoA(4-) in the cytosol. beta-Alanyl-CoA cmmonia-lyase, encoded by WP_001230068.1 or EC2865200_RS04620.
- beta-Aminopropion aldehyde + H2O + NAD+ -> beta-alanine + 2 H+ + NADH in the cytosol. Beta-Aminopropion Aldehyde:NAD+ Oxidoreductase, encoded by (WP_000115957.1 or WP_000153502.1 or WP_000183978.1 or WP_001075711.1) or EC2865200_RS17080. MetaNetX MNXR95891.

Genes: WP_001075711.1, WP_000115957.1, WP_000153502.1, WP_000183978.1, EC2865200_RS16960, EC2865200_RS07470, WP_001289165.1, WP_000799956.1, EC2865200_RS17080, 1116026.3.134.peg, WP_001230068.1, EC2865200_RS04620, WP_000444561.1, EC2865200_RS24340, WP_000624375.1, EC2865200_RS21145, WP_001326138.1, WP_000271153.1

Subsystem: Beta-alanine metabolism